# Metabolic pathways - Bactrocera oleae (olive fruit fly) (part 1 of 9)
KEGG pathway bod01100
Organism: Bactrocera oleae (olive fruit fly) (Eukaryotes > Animals > Insects > Diptera)
The steps and any description are KEGG's general ones. This genome's genes are matched to them by orthology.
Class: Pathway map

## Fatty acid biosynthesis, elongation (module M00083, complete in this genome)
(1) Acetyl-[acyl-carrier protein] + Malonyl-[acyl-carrier protein] <=> Acetoacetyl-[acp]. Acetyl-[acyl-carrier protein] + Malonyl-[acyl-carrier protein] <=> Acetoacetyl-[acp] + CO2 + Acyl-carrier protein (R04355, EC 2.3.1.179, 2.3.1.85). Catalysed by fatty acid synthase, animal type: FASN1 (106622597), FASN3 (106623804); 3-oxoacyl-[acyl-carrier-protein] synthase II: 106623232.
(2) Acetoacetyl-[acp] <=> (3R)-3-Hydroxybutanoyl-[acyl-carrier protein]. (3R)-3-Hydroxybutanoyl-[acyl-carrier protein] + NADP+ <=> Acetoacetyl-[acp] + NADPH + H+ (R04533, EC 2.3.1.85). Catalysed by fatty acid synthase, animal type: FASN1, FASN3.
(3) (3R)-3-Hydroxybutanoyl-[acyl-carrier protein] <=> But-2-enoyl-[acyl-carrier protein]. (3R)-3-Hydroxybutanoyl-[acyl-carrier protein] <=> But-2-enoyl-[acyl-carrier protein] + H2O (R04428, EC 2.3.1.85). Catalysed by fatty acid synthase, animal type: FASN1, FASN3.
(4) But-2-enoyl-[acyl-carrier protein] <=> Butyryl-[acp]. Butyryl-[acp] + NADP+ <=> But-2-enoyl-[acyl-carrier protein] + NADPH + H+ (R04430, EC 2.3.1.85, 1.3.1.-). Catalysed by fatty acid synthase, animal type: FASN1, FASN3; mitochondrial enoyl-[acyl-carrier protein] reductase / trans-2-enoyl-CoA reductase: 106620210, 106622860.
(5) Butyryl-[acp] + Malonyl-[acyl-carrier protein] <=> 3-Oxohexanoyl-[acp]. Butyryl-[acp] + Malonyl-[acyl-carrier protein] <=> 3-Oxohexanoyl-[acp] + CO2 + Acyl-carrier protein (R04952, EC 2.3.1.179, 2.3.1.85). Catalysed by fatty acid synthase, animal type: FASN1, FASN3; 3-oxoacyl-[acyl-carrier-protein] synthase II: 106623232.
(6) 3-Oxohexanoyl-[acp] <=> (3R)-3-Hydroxyhexanoyl-[acyl-carrier protein]. (3R)-3-Hydroxyhexanoyl-[acyl-carrier protein] + NADP+ <=> 3-Oxohexanoyl-[acp] + NADPH + H+ (R04953, EC 2.3.1.85). Catalysed by fatty acid synthase, animal type: FASN1, FASN3.
(7) (3R)-3-Hydroxyhexanoyl-[acyl-carrier protein] <=> trans-Hex-2-enoyl-[acp]. (3R)-3-Hydroxyhexanoyl-[acyl-carrier protein] <=> trans-Hex-2-enoyl-[acp] + H2O (R04954, EC 2.3.1.85). Catalysed by fatty acid synthase, animal type: FASN1, FASN3.
(8) trans-Hex-2-enoyl-[acp] <=> Hexanoyl-[acp]. Hexanoyl-[acp] + NADP+ <=> trans-Hex-2-enoyl-[acp] + NADPH + H+ (R04956, EC 2.3.1.85, 1.3.1.-). Catalysed by fatty acid synthase, animal type: FASN1, FASN3; mitochondrial enoyl-[acyl-carrier protein] reductase / trans-2-enoyl-CoA reductase: 106620210, 106622860.
(9) Hexanoyl-[acp] + Malonyl-[acyl-carrier protein] <=> 3-Oxooctanoyl-[acp]. Hexanoyl-[acp] + Malonyl-[acyl-carrier protein] <=> 3-Oxooctanoyl-[acp] + CO2 + Acyl-carrier protein (R04957, EC 2.3.1.179, 2.3.1.85). Catalysed by fatty acid synthase, animal type: FASN1, FASN3; 3-oxoacyl-[acyl-carrier-protein] synthase II: 106623232.
(10) 3-Oxooctanoyl-[acp] <=> (3R)-3-Hydroxyoctanoyl-[acyl-carrier protein]. (3R)-3-Hydroxyoctanoyl-[acyl-carrier protein] + NADP+ <=> 3-Oxooctanoyl-[acp] + NADPH + H+ (R04536, EC 2.3.1.85). Catalysed by fatty acid synthase, animal type: FASN1, FASN3.
(11) (3R)-3-Hydroxyoctanoyl-[acyl-carrier protein] <=> trans-Oct-2-enoyl-[acp]. (3R)-3-Hydroxyoctanoyl-[acyl-carrier protein] <=> trans-Oct-2-enoyl-[acp] + H2O (R04537, EC 2.3.1.85). Catalysed by fatty acid synthase, animal type: FASN1, FASN3.
(12) trans-Oct-2-enoyl-[acp] <=> Octanoyl-[acp]. Octanoyl-[acp] + NADP+ <=> trans-Oct-2-enoyl-[acp] + NADPH + H+ (R04959, EC 2.3.1.85, 1.3.1.-). Catalysed by fatty acid synthase, animal type: FASN1, FASN3; mitochondrial enoyl-[acyl-carrier protein] reductase / trans-2-enoyl-CoA reductase: 106620210, 106622860.
(13) Octanoyl-[acp] + Malonyl-[acyl-carrier protein] <=> 3-Oxodecanoyl-[acp]. Octanoyl-[acp] + Malonyl-[acyl-carrier protein] <=> 3-Oxodecanoyl-[acp] + CO2 + Acyl-carrier protein (R04960, EC 2.3.1.179, 2.3.1.85). Catalysed by fatty acid synthase, animal type: FASN1, FASN3; 3-oxoacyl-[acyl-carrier-protein] synthase II: 106623232.
(14) 3-Oxodecanoyl-[acp] <=> (3R)-3-Hydroxydecanoyl-[acyl-carrier protein]. (3R)-3-Hydroxydecanoyl-[acyl-carrier protein] + NADP+ <=> 3-Oxodecanoyl-[acp] + NADPH (R04534, EC 2.3.1.85). Catalysed by fatty acid synthase, animal type: FASN1, FASN3.
(15) (3R)-3-Hydroxydecanoyl-[acyl-carrier protein] <=> trans-Dec-2-enoyl-[acp]. (3R)-3-Hydroxydecanoyl-[acyl-carrier protein] <=> trans-Dec-2-enoyl-[acp] + H2O (R04535, EC 2.3.1.85). Catalysed by fatty acid synthase, animal type: FASN1, FASN3.
(16) trans-Dec-2-enoyl-[acp] <=> Decanoyl-[acp]. Decanoyl-[acp] + NADP+ <=> trans-Dec-2-enoyl-[acp] + NADPH + H+ (R04962, EC 2.3.1.85, 1.3.1.-). Catalysed by fatty acid synthase, animal type: FASN1, FASN3; mitochondrial enoyl-[acyl-carrier protein] reductase / trans-2-enoyl-CoA reductase: 106620210, 106622860.
(17) Decanoyl-[acp] + Malonyl-[acyl-carrier protein] <=> 3-Oxododecanoyl-[acp]. Decanoyl-[acp] + Malonyl-[acyl-carrier protein] <=> 3-Oxododecanoyl-[acp] + CO2 + Acyl-carrier protein (R04963, EC 2.3.1.179, 2.3.1.85). Catalysed by fatty acid synthase, animal type: FASN1, FASN3; 3-oxoacyl-[acyl-carrier-protein] synthase II: 106623232.
(18) 3-Oxododecanoyl-[acp] <=> (3R)-3-Hydroxydodecanoyl-[acyl-carrier protein]. (3R)-3-Hydroxydodecanoyl-[acyl-carrier protein] + NADP+ <=> 3-Oxododecanoyl-[acp] + NADPH + H+ (R04964, EC 2.3.1.85). Catalysed by fatty acid synthase, animal type: FASN1, FASN3.
(19) (3R)-3-Hydroxydodecanoyl-[acyl-carrier protein] <=> trans-Dodec-2-enoyl-[acp]. (3R)-3-Hydroxydodecanoyl-[acyl-carrier protein] <=> trans-Dodec-2-enoyl-[acp] + H2O (R04965, EC 2.3.1.85). Catalysed by fatty acid synthase, animal type: FASN1, FASN3.
(20) trans-Dodec-2-enoyl-[acp] <=> Dodecanoyl-[acyl-carrier protein]. Dodecanoyl-[acyl-carrier protein] + NADP+ <=> trans-Dodec-2-enoyl-[acp] + NADPH + H+ (R04725, EC 2.3.1.85, 1.3.1.-). Catalysed by fatty acid synthase, animal type: FASN1, FASN3; mitochondrial enoyl-[acyl-carrier protein] reductase / trans-2-enoyl-CoA reductase: 106620210, 106622860.
(21) Dodecanoyl-[acyl-carrier protein] + Malonyl-[acyl-carrier protein] <=> 3-Oxotetradecanoyl-[acp]. Dodecanoyl-[acyl-carrier protein] + Malonyl-[acyl-carrier protein] <=> 3-Oxotetradecanoyl-[acp] + CO2 + Acyl-carrier protein (R04726, EC 2.3.1.179, 2.3.1.85). Catalysed by fatty acid synthase, animal type: FASN1, FASN3; 3-oxoacyl-[acyl-carrier-protein] synthase II: 106623232.
(22) 3-Oxotetradecanoyl-[acp] <=> (3R)-3-Hydroxytetradecanoyl-[acyl-carrier protein]. (3R)-3-Hydroxytetradecanoyl-[acyl-carrier protein] + NADP+ <=> 3-Oxotetradecanoyl-[acp] + NADPH + H+ (R04566, EC 2.3.1.85). Catalysed by fatty acid synthase, animal type: FASN1, FASN3.
(23) (3R)-3-Hydroxytetradecanoyl-[acyl-carrier protein] <=> trans-Tetradec-2-enoyl-[acp]. (3R)-3-Hydroxytetradecanoyl-[acyl-carrier protein] <=> trans-Tetradec-2-enoyl-[acp] + H2O (R04568, EC 2.3.1.85). Catalysed by fatty acid synthase, animal type: FASN1, FASN3.
(24) trans-Tetradec-2-enoyl-[acp] <=> Tetradecanoyl-[acp]. Tetradecanoyl-[acp] + NADP+ <=> trans-Tetradec-2-enoyl-[acp] + NADPH + H+ (R04967, EC 2.3.1.85, 1.3.1.-). Catalysed by fatty acid synthase, animal type: FASN1, FASN3; mitochondrial enoyl-[acyl-carrier protein] reductase / trans-2-enoyl-CoA reductase: 106620210, 106622860.
(25) Tetradecanoyl-[acp] + Malonyl-[acyl-carrier protein] <=> 3-Oxohexadecanoyl-[acp]. Tetradecanoyl-[acp] + Malonyl-[acyl-carrier protein] <=> 3-Oxohexadecanoyl-[acp] + CO2 + Acyl-carrier protein (R04968, EC 2.3.1.179, 2.3.1.85). Catalysed by fatty acid synthase, animal type: FASN1, FASN3; 3-oxoacyl-[acyl-carrier-protein] synthase II: 106623232.
(26) 3-Oxohexadecanoyl-[acp] <=> (3R)-3-Hydroxypalmitoyl-[acyl-carrier protein]. (3R)-3-Hydroxypalmitoyl-[acyl-carrier protein] + NADP+ <=> 3-Oxohexadecanoyl-[acp] + NADPH + H+ (R04543, EC 2.3.1.85). Catalysed by fatty acid synthase, animal type: FASN1, FASN3.
(27) (3R)-3-Hydroxypalmitoyl-[acyl-carrier protein] <=> trans-Hexadec-2-enoyl-[acp]. (3R)-3-Hydroxypalmitoyl-[acyl-carrier protein] <=> trans-Hexadec-2-enoyl-[acp] + H2O (R04544, EC 2.3.1.85). Catalysed by fatty acid synthase, animal type: FASN1, FASN3.
(28) trans-Hexadec-2-enoyl-[acp] <=> Hexadecanoyl-[acp]. Hexadecanoyl-[acp] + NADP+ <=> trans-Hexadec-2-enoyl-[acp] + NADPH + H+ (R04970, EC 2.3.1.85, 1.3.1.-). Catalysed by fatty acid synthase, animal type: FASN1, FASN3; mitochondrial enoyl-[acyl-carrier protein] reductase / trans-2-enoyl-CoA reductase: 106620210, 106622860.

## beta-Oxidation (module M00087, complete in this genome)
(1) Palmitoyl-CoA <=> trans-Hexadec-2-enoyl-CoA. Palmitoyl-CoA + FAD <=> trans-Hexadec-2-enoyl-CoA + FADH2 (R01279, EC 1.3.8.7, 1.3.8.9). Catalysed by acyl-CoA dehydrogenase: Mcad (106619666); very long chain acyl-CoA dehydrogenase: Acadvl (106622331).
(2) trans-Hexadec-2-enoyl-CoA <=> (S)-3-Hydroxyhexadecanoyl-CoA. (S)-3-Hydroxyhexadecanoyl-CoA <=> trans-Hexadec-2-enoyl-CoA + H2O (R04738, EC 4.2.1.17). Catalysed by enoyl-CoA hydratase: Echs1 (106622863); enoyl-CoA hydratase / long-chain 3-hydroxyacyl-CoA dehydrogenase: Mtpalpha (106622402).
(3) (S)-3-Hydroxyhexadecanoyl-CoA <=> 3-Oxopalmitoyl-CoA. (S)-3-Hydroxyhexadecanoyl-CoA + NAD+ <=> 3-Oxopalmitoyl-CoA + NADH + H+ (R04737, EC 1.1.1.211). Catalysed by enoyl-CoA hydratase / long-chain 3-hydroxyacyl-CoA dehydrogenase: Mtpalpha.
(4) 3-Oxopalmitoyl-CoA <=> Tetradecanoyl-CoA + Acetyl-CoA. Tetradecanoyl-CoA + Acetyl-CoA <=> CoA + 3-Oxopalmitoyl-CoA (R03991, EC 2.3.1.16). Catalysed by acetyl-CoA acyltransferase 2: yip2 (106616657); acetyl-CoA acyltransferase: Mtpbeta (106626828).
(5) Tetradecanoyl-CoA <=> trans-Tetradec-2-enoyl-CoA. Tetradecanoyl-CoA + FAD <=> trans-Tetradec-2-enoyl-CoA + FADH2 (R03990, EC 1.3.8.7, 1.3.8.9). Catalysed by acyl-CoA dehydrogenase: Mcad; very long chain acyl-CoA dehydrogenase: Acadvl.
(6) trans-Tetradec-2-enoyl-CoA <=> (S)-3-Hydroxytetradecanoyl-CoA. (S)-3-Hydroxytetradecanoyl-CoA <=> trans-Tetradec-2-enoyl-CoA + H2O (R04740, EC 4.2.1.17). Catalysed by enoyl-CoA hydratase: Echs1; enoyl-CoA hydratase / long-chain 3-hydroxyacyl-CoA dehydrogenase: Mtpalpha.
(7) (S)-3-Hydroxytetradecanoyl-CoA <=> 3-Oxotetradecanoyl-CoA. (S)-3-Hydroxytetradecanoyl-CoA + NAD+ <=> 3-Oxotetradecanoyl-CoA + NADH (R04739, EC 1.1.1.211). Catalysed by enoyl-CoA hydratase / long-chain 3-hydroxyacyl-CoA dehydrogenase: Mtpalpha.
(8) 3-Oxotetradecanoyl-CoA <=> Lauroyl-CoA + Acetyl-CoA. Lauroyl-CoA + Acetyl-CoA <=> CoA + 3-Oxotetradecanoyl-CoA (R03858, EC 2.3.1.16). Catalysed by acetyl-CoA acyltransferase 2: yip2; acetyl-CoA acyltransferase: Mtpbeta.
(9) Lauroyl-CoA <=> 2-trans-Dodecenoyl-CoA. Lauroyl-CoA + FAD <=> 2-trans-Dodecenoyl-CoA + FADH2 (R03857, EC 1.3.8.7). Catalysed by acyl-CoA dehydrogenase: Mcad.
(10) 2-trans-Dodecenoyl-CoA <=> (S)-3-Hydroxydodecanoyl-CoA. (S)-3-Hydroxydodecanoyl-CoA <=> 2-trans-Dodecenoyl-CoA + H2O (R04170, EC 4.2.1.17). Catalysed by enoyl-CoA hydratase: Echs1; enoyl-CoA hydratase / long-chain 3-hydroxyacyl-CoA dehydrogenase: Mtpalpha.
(11) (S)-3-Hydroxydodecanoyl-CoA <=> 3-Oxododecanoyl-CoA. (S)-3-Hydroxydodecanoyl-CoA + NAD+ <=> 3-Oxododecanoyl-CoA + NADH + H+ (R04741, EC 1.1.1.211). Catalysed by enoyl-CoA hydratase / long-chain 3-hydroxyacyl-CoA dehydrogenase: Mtpalpha.
(12) 3-Oxododecanoyl-CoA <=> Decanoyl-CoA + Acetyl-CoA. Decanoyl-CoA + Acetyl-CoA <=> CoA + 3-Oxododecanoyl-CoA (R04742, EC 2.3.1.16). Catalysed by acetyl-CoA acyltransferase 2: yip2; acetyl-CoA acyltransferase: Mtpbeta.
(13) Decanoyl-CoA <=> trans-Dec-2-enoyl-CoA. Decanoyl-CoA + FAD <=> trans-Dec-2-enoyl-CoA + FADH2 (R04754, EC 1.3.8.7). Catalysed by acyl-CoA dehydrogenase: Mcad.
(14) trans-Dec-2-enoyl-CoA <=> (S)-Hydroxydecanoyl-CoA. (S)-Hydroxydecanoyl-CoA <=> trans-Dec-2-enoyl-CoA + H2O (R04744, EC 4.2.1.17). Catalysed by enoyl-CoA hydratase: Echs1; enoyl-CoA hydratase / long-chain 3-hydroxyacyl-CoA dehydrogenase: Mtpalpha.
(15) (S)-Hydroxydecanoyl-CoA <=> 3-Oxodecanoyl-CoA. (S)-Hydroxydecanoyl-CoA + NAD+ <=> 3-Oxodecanoyl-CoA + NADH + H+ (R04743, EC 1.1.1.211). Catalysed by enoyl-CoA hydratase / long-chain 3-hydroxyacyl-CoA dehydrogenase: Mtpalpha.
(16) 3-Oxodecanoyl-CoA <=> Octanoyl-CoA + Acetyl-CoA. Octanoyl-CoA + Acetyl-CoA <=> CoA + 3-Oxodecanoyl-CoA (R03778, EC 2.3.1.16). Catalysed by acetyl-CoA acyltransferase 2: yip2; acetyl-CoA acyltransferase: Mtpbeta.
(17) Octanoyl-CoA <=> trans-Oct-2-enoyl-CoA. Octanoyl-CoA + FAD <=> trans-Oct-2-enoyl-CoA + FADH2 (R03777, EC 1.3.8.7). Catalysed by acyl-CoA dehydrogenase: Mcad.
(18) trans-Oct-2-enoyl-CoA <=> (S)-3-Hydroxyoctanoyl-CoA. (S)-3-Hydroxyoctanoyl-CoA <=> trans-Oct-2-enoyl-CoA + H2O (R04746, EC 4.2.1.17). Catalysed by enoyl-CoA hydratase: Echs1; enoyl-CoA hydratase / long-chain 3-hydroxyacyl-CoA dehydrogenase: Mtpalpha.
(19) (S)-3-Hydroxyoctanoyl-CoA <=> 3-Oxooctanoyl-CoA. (S)-3-Hydroxyoctanoyl-CoA + NAD+ <=> 3-Oxooctanoyl-CoA + NADH + H+ (R04745, EC 1.1.1.211). Catalysed by enoyl-CoA hydratase / long-chain 3-hydroxyacyl-CoA dehydrogenase: Mtpalpha.
(20) 3-Oxooctanoyl-CoA <=> Hexanoyl-CoA + Acetyl-CoA. Hexanoyl-CoA + Acetyl-CoA <=> CoA + 3-Oxooctanoyl-CoA (R04747, EC 2.3.1.16). Catalysed by acetyl-CoA acyltransferase 2: yip2; acetyl-CoA acyltransferase: Mtpbeta.
(21) Hexanoyl-CoA <=> trans-Hex-2-enoyl-CoA. Hexanoyl-CoA + FAD <=> trans-Hex-2-enoyl-CoA + FADH2 (R04751, EC 1.3.8.1, 1.3.8.5, 1.3.8.7). Catalysed by butyryl-CoA dehydrogenase: Arc42 (106624931); acyl-CoA dehydrogenase: Mcad; short-chain 2-methylacyl-CoA dehydrogenase: 106621980.
(22) trans-Hex-2-enoyl-CoA <=> (S)-Hydroxyhexanoyl-CoA. (S)-Hydroxyhexanoyl-CoA <=> trans-Hex-2-enoyl-CoA + H2O (R04749, EC 4.2.1.17). Catalysed by enoyl-CoA hydratase: Echs1; enoyl-CoA hydratase / long-chain 3-hydroxyacyl-CoA dehydrogenase: Mtpalpha.
(23) (S)-Hydroxyhexanoyl-CoA <=> 3-Oxohexanoyl-CoA. (S)-Hydroxyhexanoyl-CoA + NAD+ <=> 3-Oxohexanoyl-CoA + NADH + H+ (R04748, EC 1.1.1.211). Catalysed by enoyl-CoA hydratase / long-chain 3-hydroxyacyl-CoA dehydrogenase: Mtpalpha.
(24) 3-Oxohexanoyl-CoA <=> Butanoyl-CoA + Acetyl-CoA. Acetyl-CoA + Butanoyl-CoA <=> CoA + 3-Oxohexanoyl-CoA (R01177, EC 2.3.1.16, 2.3.1.9). Catalysed by acetyl-CoA C-acetyltransferase: 106616184, Acat2 (106621667), Acat1 (106626944); acetyl-CoA acyltransferase 2: yip2; acetyl-CoA acyltransferase: Mtpbeta.
(25) Butanoyl-CoA <=> Crotonoyl-CoA. Butanoyl-CoA + FAD <=> FADH2 + Crotonoyl-CoA (R01175, EC 1.3.8.1, 1.3.8.7). Catalysed by butyryl-CoA dehydrogenase: Arc42; acyl-CoA dehydrogenase: Mcad; short-chain 2-methylacyl-CoA dehydrogenase: 106621980.
(26) Crotonoyl-CoA <=> (S)-3-Hydroxybutanoyl-CoA. (S)-3-Hydroxybutanoyl-CoA <=> Crotonoyl-CoA + H2O (R03026, EC 4.2.1.17). Catalysed by enoyl-CoA hydratase: Echs1; enoyl-CoA hydratase / long-chain 3-hydroxyacyl-CoA dehydrogenase: Mtpalpha.
(27) (S)-3-Hydroxybutanoyl-CoA <=> Acetoacetyl-CoA. Reaction R01975. No gene is listed for this step.
(28) Acetoacetyl-CoA <=> Acetyl-CoA. 2 Acetyl-CoA <=> CoA + Acetoacetyl-CoA (R00238, EC 2.3.1.16, 2.3.1.9). Catalysed by acetyl-CoA C-acetyltransferase: 106616184, Acat2, Acat1; acetyl-CoA acyltransferase 2: yip2; acetyl-CoA acyltransferase: Mtpbeta.

## Fatty acid elongation in mitochondria (module M00085, complete in this genome)
(1) Acyl-CoA + Acetyl-CoA => 3-Oxoacyl-CoA. Acyl-CoA + Acetyl-CoA <=> CoA + 3-Oxoacyl-CoA (R00391, EC 2.3.1.16). Catalysed by acetyl-CoA acyltransferase 2: yip2; acetyl-CoA acyltransferase: Mtpbeta.
(2) 3-Oxoacyl-CoA => (3S)-3-Hydroxyacyl-CoA. (3S)-3-Hydroxyacyl-CoA + NAD+ <=> 3-Oxoacyl-CoA + NADH + H+ (R01778, EC 1.1.1.211). Catalysed by enoyl-CoA hydratase / long-chain 3-hydroxyacyl-CoA dehydrogenase: Mtpalpha.
(3) (3S)-3-Hydroxyacyl-CoA => trans-2,3-Dehydroacyl-CoA. (3S)-3-Hydroxyacyl-CoA <=> trans-2,3-Dehydroacyl-CoA + H2O (R02685, EC 4.2.1.17). Catalysed by enoyl-CoA hydratase: Echs1; enoyl-CoA hydratase / long-chain 3-hydroxyacyl-CoA dehydrogenase: Mtpalpha.
(4) trans-2,3-Dehydroacyl-CoA => Acyl-CoA. Acyl-CoA + NADP+ <=> trans-2,3-Dehydroacyl-CoA + NADPH + H+ (R07162, EC 1.3.1.38). Catalysed by mitochondrial enoyl-[acyl-carrier protein] reductase / trans-2-enoyl-CoA reductase: 106620210, 106622860.
(5) From the substrate of step 1: Butanoyl-CoA + Acetyl-CoA <=> 3-Oxohexanoyl-CoA. Reaction R01177 (106616184, Acat2, Acat1, yip2, Mtpbeta), as in step 24 of module M00087.
(6) 3-Oxohexanoyl-CoA <=> (S)-Hydroxyhexanoyl-CoA. Reaction R04748 (Mtpalpha), as in step 23 of module M00087.
(7) (S)-Hydroxyhexanoyl-CoA <=> trans-Hex-2-enoyl-CoA. Reaction R04749 (Echs1, Mtpalpha), as in step 22 of module M00087.
(8) trans-Hex-2-enoyl-CoA <=> Hexanoyl-CoA. trans-Hex-2-enoyl-CoA + NADPH + H+ <=> Hexanoyl-CoA + NADP+ (R06985, EC 1.3.1.38). Catalysed by mitochondrial enoyl-[acyl-carrier protein] reductase / trans-2-enoyl-CoA reductase: 106620210, 106622860.
(9) Hexanoyl-CoA + Acetyl-CoA <=> 3-Oxooctanoyl-CoA. Reaction R04747 (yip2, Mtpbeta), as in step 20 of module M00087.
(10) 3-Oxooctanoyl-CoA <=> (S)-3-Hydroxyoctanoyl-CoA. Reaction R04745 (Mtpalpha), as in step 19 of module M00087.
(11) (S)-3-Hydroxyoctanoyl-CoA <=> trans-Oct-2-enoyl-CoA. Reaction R04746 (Echs1, Mtpalpha), as in step 18 of module M00087.
(12) trans-Oct-2-enoyl-CoA <=> Octanoyl-CoA. Octanoyl-CoA + NADP+ <=> trans-Oct-2-enoyl-CoA + NADPH + H+ (R03776, EC 1.3.1.38). Catalysed by mitochondrial enoyl-[acyl-carrier protein] reductase / trans-2-enoyl-CoA reductase: 106620210, 106622860.
(13) Octanoyl-CoA + Acetyl-CoA <=> 3-Oxodecanoyl-CoA. Reaction R03778 (yip2, Mtpbeta), as in step 16 of module M00087.
(14) 3-Oxodecanoyl-CoA <=> (S)-Hydroxydecanoyl-CoA. Reaction R04743 (Mtpalpha), as in step 15 of module M00087.
(15) (S)-Hydroxydecanoyl-CoA <=> trans-Dec-2-enoyl-CoA. Reaction R04744 (Echs1, Mtpalpha), as in step 14 of module M00087.
(16) trans-Dec-2-enoyl-CoA <=> Decanoyl-CoA. Decanoyl-CoA + NADP+ <=> trans-Dec-2-enoyl-CoA + NADPH + H+ (R04753, EC 1.3.1.38). Catalysed by mitochondrial enoyl-[acyl-carrier protein] reductase / trans-2-enoyl-CoA reductase: 106620210, 106622860.
(17) Decanoyl-CoA + Acetyl-CoA <=> 3-Oxododecanoyl-CoA. Reaction R04742 (yip2, Mtpbeta), as in step 12 of module M00087.
(18) 3-Oxododecanoyl-CoA <=> (S)-3-Hydroxydodecanoyl-CoA. Reaction R04741 (Mtpalpha), as in step 11 of module M00087.
(19) (S)-3-Hydroxydodecanoyl-CoA <=> 2-trans-Dodecenoyl-CoA. Reaction R04170 (Echs1, Mtpalpha), as in step 10 of module M00087.
(20) 2-trans-Dodecenoyl-CoA <=> Lauroyl-CoA. Lauroyl-CoA + NADP+ <=> 2-trans-Dodecenoyl-CoA + NADPH + H+ (R03856, EC 1.3.1.38). Catalysed by mitochondrial enoyl-[acyl-carrier protein] reductase / trans-2-enoyl-CoA reductase: 106620210, 106622860.
(21) Lauroyl-CoA + Acetyl-CoA <=> 3-Oxotetradecanoyl-CoA. Reaction R03858 (yip2, Mtpbeta), as in step 8 of module M00087.
(22) 3-Oxotetradecanoyl-CoA <=> (S)-3-Hydroxytetradecanoyl-CoA. Reaction R04739 (Mtpalpha), as in step 7 of module M00087.
(23) (S)-3-Hydroxytetradecanoyl-CoA <=> trans-Tetradec-2-enoyl-CoA. Reaction R04740 (Echs1, Mtpalpha), as in step 6 of module M00087.
(24) trans-Tetradec-2-enoyl-CoA <=> Tetradecanoyl-CoA. Tetradecanoyl-CoA + NADP+ <=> trans-Tetradec-2-enoyl-CoA + NADPH + H+ (R03989, EC 1.3.1.38). Catalysed by mitochondrial enoyl-[acyl-carrier protein] reductase / trans-2-enoyl-CoA reductase: 106620210, 106622860.
(25) Tetradecanoyl-CoA + Acetyl-CoA <=> 3-Oxopalmitoyl-CoA. Reaction R03991 (yip2, Mtpbeta), as in step 4 of module M00087.
(26) 3-Oxopalmitoyl-CoA <=> (S)-3-Hydroxyhexadecanoyl-CoA. Reaction R04737 (Mtpalpha), as in step 3 of module M00087.
(27) (S)-3-Hydroxyhexadecanoyl-CoA <=> trans-Hexadec-2-enoyl-CoA. Reaction R04738 (Echs1, Mtpalpha), as in step 2 of module M00087.
(28) trans-Hexadec-2-enoyl-CoA <=> Palmitoyl-CoA. Palmitoyl-CoA + NADP+ <=> trans-Hexadec-2-enoyl-CoA + NADPH + H+ (R01278, EC 1.3.1.38). Catalysed by mitochondrial enoyl-[acyl-carrier protein] reductase / trans-2-enoyl-CoA reductase: 106620210, 106622860.

## N-glycan precursor biosynthesis (module M00055, complete in this genome)
(1) Dolichyl phosphate <=> N-Acetyl-D-glucosaminyldiphosphodolichol. UDP-N-acetyl-alpha-D-glucosamine + Dolichyl phosphate <=> UMP + N-Acetyl-D-glucosaminyldiphosphodolichol (R05969, EC 2.7.8.15). Catalysed by UDP-N-acetylglucosamine--dolichyl-phosphate N-acetylglucosaminephosphotransferase: Alg7 (106618434).
(2) N-Acetyl-D-glucosaminyldiphosphodolichol <=> N,N'-Chitobiosyldiphosphodolichol. UDP-N-acetyl-D-glucosamine + N-Acetyl-D-glucosaminyldiphosphodolichol <=> UDP + N,N'-Chitobiosyldiphosphodolichol (R05970, EC 2.4.1.141). Catalysed by beta-1,4-N-acetylglucosaminyltransferase: Alg13 (106614830); beta-1,4-N-acetylglucosaminyltransferase: Alg14 (106627024).
(3) N,N'-Chitobiosyldiphosphodolichol <=> (GlcNAc)2 (Man)1 (PP-Dol)1. GDP-D-mannose + N,N'-Chitobiosyldiphosphodolichol <=> GDP + G00003 (R05972, EC 2.4.1.142). Catalysed by beta-1,4-mannosyltransferase: Alg1 (106617422).
(4) (GlcNAc)2 (Man)1 (PP-Dol)1 <=> (GlcNAc)2 (Man)2 (PP-Dol)1. GDP-D-mannose + G00003 <=> GDP + G00004 (R05973, EC 2.4.1.132). Catalysed by alpha-1,3/alpha-1,6-mannosyltransferase: Alg2 (106625406).
(5) (GlcNAc)2 (Man)2 (PP-Dol)1 <=> (GlcNAc)2 (Man)3 (PP-Dol)1. GDP-D-mannose + G00004 <=> GDP + G00005 (R06238, EC 2.4.1.257). Catalysed by alpha-1,3/alpha-1,6-mannosyltransferase: Alg2.
(6) (GlcNAc)2 (Man)3 (PP-Dol)1 <=> (GlcNAc)2 (Man)4 (PP-Dol)1. G00005 + GDP-D-mannose <=> G10526 + GDP (R06127, EC 2.4.1.131). Catalysed by alpha-1,2-mannosyltransferase: Alg11 (106623150).
(7) (GlcNAc)2 (Man)4 (PP-Dol)1 <=> (GlcNAc)2 (Man)5 (PP-Dol)1. G10526 + GDP-D-mannose <=> G00006 + GDP (R06128, EC 2.4.1.131). Catalysed by alpha-1,2-mannosyltransferase: Alg11.
(8) (GlcNAc)2 (Man)5 (PP-Dol)1 <=> (GlcNAc)2 (Man)6 (PP-Dol)1. Dolichyl phosphate D-mannose + G00006 <=> Dolichyl phosphate + G10595 (R06258, EC 2.4.1.258). Catalysed by alpha-1,3-mannosyltransferase: Alg3 (106624768).
(9) (GlcNAc)2 (Man)6 (PP-Dol)1 <=> (GlcNAc)2 (Man)7 (PP-Dol)1. Dolichyl phosphate D-mannose + G10595 <=> Dolichyl phosphate + G10596 (R06259, EC 2.4.1.259). Catalysed by alpha-1,2-mannosyltransferase: Alg9 (106623063).
(10) (GlcNAc)2 (Man)7 (PP-Dol)1 <=> (GlcNAc)2 (Man)8 (PP-Dol)1. Dolichyl phosphate D-mannose + G10596 <=> Dolichyl phosphate + G10597 (R06260, EC 2.4.1.260). Catalysed by alpha-1,6-mannosyltransferase: Alg12 (106617807).
(11) (GlcNAc)2 (Man)8 (PP-Dol)1 <=> (GlcNAc)2 (Man)9 (PP-Dol)1. Dolichyl phosphate D-mannose + G10597 <=> Dolichyl phosphate + G00007 (R06261, EC 2.4.1.261). Catalysed by alpha-1,2-mannosyltransferase: Alg9.
(12) From the substrate of step 1: Dolichyl phosphate <=> Dolichyl beta-D-glucosyl phosphate. UDP-glucose + Dolichyl phosphate <=> UDP + Dolichyl beta-D-glucosyl phosphate (R01005, EC 2.4.1.117). Catalysed by dolichyl-phosphate beta-glucosyltransferase: wol (106614919).
(13) Dolichyl beta-D-glucosyl phosphate + (GlcNAc)2 (Man)9 (PP-Dol)1 <=> (Glc)1 (GlcNAc)2 (Man)9 (PP-Dol)1. Dolichyl D-glucosyl phosphate + G00007 <=> Dolichyl phosphate + G10598 (R06262, EC 2.4.1.267). Catalysed by alpha-1,3-glucosyltransferase: gny (106627114).
(14) (Glc)1 (GlcNAc)2 (Man)9 (PP-Dol)1 <=> (Glc)2 (GlcNAc)2 (Man)9 (PP-Dol)1. Dolichyl D-glucosyl phosphate + G10598 <=> Dolichyl phosphate + G10599 (R06263, EC 2.4.1.265). Catalysed by alpha-1,3-glucosyltransferase: xit (106626566).
(15) (Glc)2 (GlcNAc)2 (Man)9 (PP-Dol)1 <=> (Glc)3 (GlcNAc)2 (Man)9 (PP-Dol)1. Dolichyl D-glucosyl phosphate + G10599 <=> Dolichyl phosphate + G00008 (R06264, EC 2.4.1.256). Catalysed by alpha-1,2-glucosyltransferase: Alg10 (106619133).

## Citrate cycle (TCA cycle, Krebs cycle) (module M00009, complete in this genome)
(1) Acetyl-CoA + Oxaloacetate <=> Citrate. Citrate + CoA <=> Acetyl-CoA + H2O + Oxaloacetate (R00351, EC 2.3.3.1). Catalysed by citrate synthase: kdn (106615101), 106627246.
(2) Citrate <=> Isocitrate. Citrate <=> cis-Aconitate + H2O (R01325, EC 4.2.1.3). Catalysed by aconitate hydratase: 106617264, mAcon1 (106618849). Then: Isocitrate <=> cis-Aconitate + H2O (R01900, EC 4.2.1.3). Catalysed by aconitate hydratase: 106617264, mAcon1. Alternatively: Citrate <=> Isocitrate (R01324, EC 4.2.1.3). Catalysed by aconitate hydratase: 106617264, mAcon1.
(3) Isocitrate <=> 2-Oxoglutarate. Isocitrate + NADP+ <=> Oxalosuccinate + NADPH + H+ (R01899, EC 1.1.1.42). Catalysed by isocitrate dehydrogenase: Idh (106621700). Then: Oxalosuccinate <=> 2-Oxoglutarate + CO2 (R00268, EC 1.1.1.42). Catalysed by isocitrate dehydrogenase: Idh. Alternatively: Isocitrate + NADP+ <=> 2-Oxoglutarate + CO2 + NADPH + H+ (R00267, EC 1.1.1.42). Catalysed by isocitrate dehydrogenase: Idh. Alternatively: Isocitrate + NAD+ <=> 2-Oxoglutarate + CO2 + NADH + H+ (R00709, EC 1.1.1.41). Catalysed by isocitrate dehydrogenase (NAD+): Idh3g (106615972), Idh3b (106621361), Idh3a (106621531).
(4) 2-Oxoglutarate + Enzyme N6-(lipoyl)lysine => [Dihydrolipoyllysine-residue succinyltransferase] S-succinyldihydrolipoyllysine. 2-Oxoglutarate + Thiamin diphosphate <=> 3-Carboxy-1-hydroxypropyl-ThPP + CO2 (R00621, EC 1.2.4.2). Catalysed by 2-oxoglutarate dehydrogenase E1 component: 106619556. Then: 3-Carboxy-1-hydroxypropyl-ThPP + Enzyme N6-(lipoyl)lysine <=> [Dihydrolipoyllysine-residue succinyltransferase] S-succinyldihydrolipoyllysine + Thiamin diphosphate (R03316, EC 1.2.4.2). Catalysed by 2-oxoglutarate dehydrogenase E1 component: 106619556. Alternatively: 2-Oxoglutarate + Enzyme N6-(lipoyl)lysine <=> [Dihydrolipoyllysine-residue succinyltransferase] S-succinyldihydrolipoyllysine + CO2 (R01700, EC 1.2.4.2). Catalysed by 2-oxoglutarate dehydrogenase E1 component: 106619556.
(5) [Dihydrolipoyllysine-residue succinyltransferase] S-succinyldihydrolipoyllysine => Succinyl-CoA + Enzyme N6-(dihydrolipoyl)lysine. Succinyl-CoA + Enzyme N6-(dihydrolipoyl)lysine <=> CoA + [Dihydrolipoyllysine-residue succinyltransferase] S-succinyldihydrolipoyllysine (R02570, EC 2.3.1.61). Catalysed by 2-oxoglutarate dehydrogenase E2 component (dihydrolipoamide succinyltransferase): 106622058.
(6) Enzyme N6-(dihydrolipoyl)lysine <=> Enzyme N6-(lipoyl)lysine. Enzyme N6-(dihydrolipoyl)lysine + NAD+ <=> Enzyme N6-(lipoyl)lysine + NADH + H+ (R07618, EC 1.8.1.4). Catalysed by dihydrolipoyl dehydrogenase: 106616341.
(7) Succinyl-CoA <=> Succinate. GTP + Succinate + CoA <=> GDP + Orthophosphate + Succinyl-CoA (R00432, EC 6.2.1.4). Catalysed by succinyl-CoA synthetase alpha subunit: 106616593, Scsalpha1 (106617328); succinyl-CoA synthetase beta subunit: ScsbetaG (106615866), ScsbetaA (106619104). Alternatively: ITP + Succinate + CoA <=> IDP + Orthophosphate + Succinyl-CoA (R00727, EC 6.2.1.4). Catalysed by succinyl-CoA synthetase alpha subunit: 106616593, Scsalpha1; succinyl-CoA synthetase beta subunit: ScsbetaG, ScsbetaA.
(8) Succinate <=> Fumarate. Quinone + Succinate <=> Hydroquinone + Fumarate (R02164, EC 1.3.5.1). Catalysed by succinate dehydrogenase (ubiquinone) flavoprotein subunit: SdhA (106619904), 106619909; succinate dehydrogenase (ubiquinone) iron-sulfur subunit: 106614702, SdhB (106627966); succinate dehydrogenase (ubiquinone) cytochrome b560 subunit: SdhC (106620134); succinate dehydrogenase (ubiquinone) membrane anchor subunit: SdhD (106614613).
(9) Fumarate <=> (S)-Malate. (S)-Malate <=> Fumarate + H2O (R01082, EC 4.2.1.2). Catalysed by fumarate hydratase, class II: 106614915, 106617491.
(10) (S)-Malate <=> Oxaloacetate. (S)-Malate + NAD+ <=> Oxaloacetate + NADH + H+ (R00342, EC 1.1.1.37). Catalysed by malate dehydrogenase: Mdh1 (106617352), 138856128; malate dehydrogenase: Mdh2 (106616559), 106621804, 106623902.

## Pentose phosphate pathway (Pentose phosphate cycle) (module M00004, complete in this genome)
(1) beta-D-Glucose 6-phosphate <=> D-Glucono-1,5-lactone 6-phosphate. beta-D-Glucose 6-phosphate + NADP+ <=> D-Glucono-1,5-lactone 6-phosphate + NADPH + H+ (R02736, EC 1.1.1.363, 1.1.1.49). Catalysed by glucose-6-phosphate 1-dehydrogenase: Zw (106618867). Alternatively: beta-D-Glucose 6-phosphate + NAD+ <=> D-Glucono-1,5-lactone 6-phosphate + NADH + H+ (R10907, EC 1.1.1.363). Catalysed by glucose-6-phosphate 1-dehydrogenase: Zw.
(2) D-Glucono-1,5-lactone 6-phosphate <=> 6-Phospho-D-gluconate. D-Glucono-1,5-lactone 6-phosphate + H2O <=> 6-Phospho-D-gluconate (R02035, EC 3.1.1.31). Catalysed by 6-phosphogluconolactonase: Pgls (106619386).
(3) 6-Phospho-D-gluconate <=> D-Ribulose 5-phosphate. 6-Phospho-D-gluconate + NADP+ <=> D-Ribulose 5-phosphate + CO2 + NADPH + H+ (R01528, EC 1.1.1.44). Catalysed by 6-phosphogluconate dehydrogenase: Pgd (106626188). Alternatively: 6-Phospho-D-gluconate + NAD+ <=> D-Ribulose 5-phosphate + CO2 + NADH + H+ (R10221, EC 1.1.1.343). Catalysed by 6-phosphogluconate dehydrogenase: Pgd.
(4) D-Ribulose 5-phosphate <=> D-Xylulose 5-phosphate (R01529, EC 5.1.3.1). Catalysed by ribulose-phosphate 3-epimerase: Rpe (106619016).
(5) From the product of step 3: D-Ribulose 5-phosphate <=> D-Ribose 5-phosphate. D-Ribose 5-phosphate <=> D-Ribulose 5-phosphate (R01056, EC 5.3.1.6). Catalysed by ribose 5-phosphate isomerase A: Rpi (106625077).
(6) D-Ribose 5-phosphate + D-Xylulose 5-phosphate <=> Sedoheptulose 7-phosphate + D-Glyceraldehyde 3-phosphate. Sedoheptulose 7-phosphate + D-Glyceraldehyde 3-phosphate <=> D-Ribose 5-phosphate + D-Xylulose 5-phosphate (R01641, EC 2.2.1.1). Catalysed by transketolase: 106617446, 106624639.
(7) Sedoheptulose 7-phosphate + D-Glyceraldehyde 3-phosphate <=> D-Erythrose 4-phosphate + D-Fructose 6-phosphate (R08575, EC 2.2.1.2). Catalysed by transaldolase: Taldo (106617555).
(8) D-Erythrose 4-phosphate + D-Xylulose 5-phosphate <=> D-Fructose 6-phosphate + D-Glyceraldehyde 3-phosphate. D-Fructose 6-phosphate + D-Glyceraldehyde 3-phosphate <=> D-Erythrose 4-phosphate + D-Xylulose 5-phosphate (R01067, EC 2.2.1.1). Catalysed by transketolase: 106617446, 106624639.
(9) D-Fructose 6-phosphate <=> alpha-D-Glucose 6-phosphate. alpha-D-Glucose 6-phosphate <=> D-Fructose 6-phosphate (R13199, EC 5.3.1.9). Catalysed by glucose-6-phosphate isomerase: Pgi (106618641).
(10) alpha-D-Glucose 6-phosphate <=> beta-D-Glucose 6-phosphate (R02739, EC 5.1.3.15, 5.3.1.9). Catalysed by glucose-6-phosphate 1-epimerase: 106624388; glucose-6-phosphate isomerase: Pgi.

## Glycolysis (Embden-Meyerhof pathway), glucose => pyruvate (module M00001, complete in this genome)
(1) alpha-D-Glucose <=> alpha-D-Glucose 6-phosphate. ATP + alpha-D-Glucose <=> ADP + alpha-D-Glucose 6-phosphate (R01786, EC 2.7.1.1). Catalysed by hexokinase: 106616203, Hex-A (106621339), Hex-C (106624935). Alternatively: alpha-D-Glucose + ADP <=> alpha-D-Glucose 6-phosphate + AMP (R09085, EC 2.7.1.147). Catalysed by ADP-dependent glucokinase: 106621546.
(2) alpha-D-Glucose 6-phosphate <=> D-Fructose 6-phosphate. Reaction R13199 (Pgi), as in step 9 of module M00004.
(3) D-Fructose 6-phosphate <=> D-Fructose 1,6-bisphosphate. ATP + D-Fructose 6-phosphate <=> ADP + D-Fructose 1,6-bisphosphate (R00756, EC 2.7.1.11). Catalysed by 6-phosphofructokinase 1: 106616195, Pfk (106623065).
(4) D-Fructose 1,6-bisphosphate <=> Glycerone phosphate + D-Glyceraldehyde 3-phosphate (R01068, EC 4.1.2.13). Catalysed by fructose-bisphosphate aldolase, class I: Ald1 (106614371), 106616200, 106625110.
(5) Glycerone phosphate <=> D-Glyceraldehyde 3-phosphate. D-Glyceraldehyde 3-phosphate <=> Glycerone phosphate (R01015, EC 5.3.1.1). Catalysed by triosephosphate isomerase (TIM): Tpi (106616257).
(6) D-Glyceraldehyde 3-phosphate <=> 3-Phospho-D-glyceroyl phosphate. D-Glyceraldehyde 3-phosphate + Orthophosphate + NAD+ <=> 3-Phospho-D-glyceroyl phosphate + NADH + H+ (R01061, EC 1.2.1.12). Catalysed by glyceraldehyde 3-phosphate dehydrogenase (phosphorylating): Gapdh2 (106614277), 106617017, 106620310.
(7) 3-Phospho-D-glyceroyl phosphate <=> 3-Phospho-D-glycerate. ATP + 3-Phospho-D-glycerate <=> ADP + 3-Phospho-D-glyceroyl phosphate (R01512, EC 2.7.2.3). Catalysed by phosphoglycerate kinase: Pgk (106617127).
(8) 3-Phospho-D-glycerate <=> 2-Phospho-D-glycerate. 2-Phospho-D-glycerate <=> 3-Phospho-D-glycerate (R01518, EC 5.4.2.11). Catalysed by 2,3-bisphosphoglycerate-dependent phosphoglycerate mutase: Pglym78 (106618783), 106618786, 106618966.
(9) 2-Phospho-D-glycerate <=> Phosphoenolpyruvate. 2-Phospho-D-glycerate <=> Phosphoenolpyruvate + H2O (R00658, EC 4.2.1.11). Catalysed by enolase 1/2/3: 106616752, 106625102.
(10) Phosphoenolpyruvate <=> Pyruvate. ATP + Pyruvate <=> ADP + Phosphoenolpyruvate (R00200, EC 2.7.1.40). Catalysed by pyruvate kinase: 106616429, 106623001, 106623030, 106623207.

## De novo purine biosynthesis, PRPP + glutamine => IMP (module M00048, complete in this genome)
(1) 5-Phospho-alpha-D-ribose 1-diphosphate + L-Glutamine <=> 5-Phosphoribosylamine. 5-Phosphoribosylamine + Diphosphate + L-Glutamate <=> L-Glutamine + 5-Phospho-alpha-D-ribose 1-diphosphate + H2O (R01072, EC 2.4.2.14). Catalysed by amidophosphoribosyltransferase: Prat2 (106615831), Prat (106622219).
(2) 5-Phosphoribosylamine <=> 5'-Phosphoribosylglycinamide. ATP + 5-Phosphoribosylamine + Glycine <=> ADP + Orthophosphate + 5'-Phosphoribosylglycinamide (R04144, EC 6.3.4.13). Catalysed by phosphoribosylamine--glycine ligase / phosphoribosylglycinamide formyltransferase / phosphoribosylformylglycinamidine cyclo-ligase: Gart (106615897).
